One subsystem of Leuconostoc_mesenteroides_subsp_cremoris_ATCC_19254 (opencobra/cobratoolbox), a genome-scale metabolic model of Leuconostoc mesenteroides: 8 reactions and 6 genes.

reaction | equation | compartment | EC | gene rule | PMID
Acetyl-L,L-diaminopimelate aminotransferase | 2-Oxoglutarate + N6-Acetyl-LL-2,6-diaminoheptanedioate <-> L-glutamate(1-) + N Acetyl L 2 amino 6 oxopimelate | cytosol | - | 586220.3.peg.13 or 586220.3.peg.574 | -
6-Amino-2-oxohexanoate cyclation | 6-amino-2-oxohexanoic acid <-> Water + 1-piperideine-2-carboxylate | cytosol | - | - | -
N-acetyl-L,L-diaminopimelate deacetylase irreversible | Water + N6-Acetyl-LL-2,6-diaminoheptanedioate -> acetate + LL-2,6-Diaminoheptanedioate | cytosol | - | 586220.3.peg.1029 | -
diaminopimelate epimerase | LL-2,6-Diaminoheptanedioate <-> meso-2,6-Diaminoheptanedioate | cytosol | 5.1.1.7 | - | -
diaminopimelate decarboxylase | proton + meso-2,6-Diaminoheptanedioate -> carbon dioxide + L-lysinium(1+) | cytosol | 4.1.1.20 | 586220.3.peg.1031 | -
dihydrodipicolinate synthase | pyruvate + L-Aspartate 4-semialdehyde -> proton + 2 Water + 2,3-Dihydrodipicolinate | cytosol | - | 586220.3.peg.1028 | -
dihydrodipicolinate reductase (NADPH) | proton + Nicotinamide adenine dinucleotide phosphate - reduced + 2,3-Dihydrodipicolinate -> Nicotinamide adenine dinucleotide phosphate + 2,3,4,5-Tetrahydrodipicolinate | cytosol | 1.3.1.26 | 586220.3.peg.1027 | -
L-2-Amino-6-oxopimelate conversion to 2,3,4,5-Tetrahydrodipicolinate (spontaneous) | L-2-Amino-6-oxopimelate -> proton + Water + 2,3,4,5-Tetrahydrodipicolinate | cytosol | - | - | -

Genes: 586220.3.peg.13, 586220.3.peg.574, 586220.3.peg.1029, 586220.3.peg.1031, 586220.3.peg.1027, 586220.3.peg.1028

Subsystem: Lysine metabolism